One subsystem of AGORA 1.03 Bacteroides sp. 1_1_14, a genome-scale metabolic model of Bacteroides sp. 1_1_14: 12 reactions and 12 genes.

1. adenylsuccinate lyase, EC 4.3.2.2
   N6-(1,2-Dicarboxyethyl)-AMP <=> AMP + Fumarate  (cytosol)
   Genes: 469585.3.peg.1643

2. adenylosuccinate lyase, EC 4.3.2.2
   (S)-2-[5-Amino-1-(5-phospho-D-ribosyl)imidazole-4-carboxamido]succinate <=> 5-Amino-1-(5-Phospho-D-ribosyl)imidazole-4-carboxamide + Fumarate  (cytosol)
   Genes: 469585.3.peg.1643

3. Phosphoribosylaminoimidazolecarboxamide Formyltransferase, EC 2.1.2.3
   10-Formyltetrahydrofolate + 5-Amino-1-(5-Phospho-D-ribosyl)imidazole-4-carboxamide <=> 5-Formamido-1-(5-phospho-D-ribosyl)imidazole-4-carboxamide + 5,6,7,8-Tetrahydrofolate  (cytosol)
   Genes: 469585.3.peg.3745 or 469585.3.peg.4146

4. IMP Cyclohydrolase, EC 2.1.2.3, 3.5.4.10
   H2O + IMP <=> 5-Formamido-1-(5-phospho-D-ribosyl)imidazole-4-carboxamide  (cytosol)
   Genes: 469585.3.peg.3745

5. Glutamine Phosphoribosyldiphosphate Amidotransferase, EC 2.4.2.14
   L-glutamine + H2O + 5-Phospho-alpha-D-ribose 1-diphosphate => L-glutamate(1-) + Diphosphate + 5-Phospho-beta-D-ribosylamine  (cytosol)
   Genes: 469585.3.peg.1285 or 469585.3.peg.4202

6. phosphoribosylglycinamide synthetase
   ATP + Glycine + 5-Phospho-beta-D-ribosylamine => ADP + N1-(5-Phospho-D-ribosyl)glycinamide + H+ + phosphate  (cytosol)
   Genes: 469585.3.peg.3870

7. phosphoribosylglycinamide formyltransferase, irreversible
   10-Formyltetrahydrofolate + N1-(5-Phospho-D-ribosyl)glycinamide => N2-Formyl-N1-(5-phospho-D-ribosyl)glycinamide + H+ + 5,6,7,8-Tetrahydrofolate  (cytosol)
   Genes: 469585.3.peg.2416 or 469585.3.peg.3982

8. Phosphoribosylformylglycinamidine Synthase, EC 6.3.5.3
   ATP + N2-Formyl-N1-(5-phospho-D-ribosyl)glycinamide + L-glutamine + H2O => ADP + 2-(Formamido)-N1-(5-phospho-D-ribosyl)acetamidine + L-glutamate(1-) + H+ + phosphate  (cytosol)
   Genes: 469585.3.peg.4409

9. phosphoribosylaminoimidazole synthase, EC 6.3.3.1
   ATP + 2-(Formamido)-N1-(5-phospho-D-ribosyl)acetamidine => ADP + 5-amino-1-(5-phospho-D-ribosyl)imidazole + 2 H+ + phosphate  (cytosol)
   Genes: 469585.3.peg.51

10. Phosphoribosylaminoimidazole carboxylase
   5-amino-1-(5-phospho-D-ribosyl)imidazole + ATP + Bicarbonate => 5-amino-1-(5-phospho-D-ribosyl)imidazole-4-carboxylate + ADP + H+ + phosphate  (cytosol)
   Genes: 469585.3.peg.4750

11. phosphoribosylaminoimidazolesuccinocarboxamide synthase, EC 6.3.2.6
   5-amino-1-(5-phospho-D-ribosyl)imidazole-4-carboxylate + L-aspartate(1-) + ATP => (S)-2-[5-Amino-1-(5-phospho-D-ribosyl)imidazole-4-carboxamido]succinate + ADP + H+ + phosphate  (cytosol)
   Genes: 469585.3.peg.57

12. GAR transformylase-T, EC 2.1.2, 2.1.2.-
   ATP + Formate + N1-(5-Phospho-D-ribosyl)glycinamide => ADP + N2-Formyl-N1-(5-phospho-D-ribosyl)glycinamide + H+ + phosphate  (cytosol)
   Genes: 469585.3.peg.2416

Genes: 469585.3.peg.1643, 469585.3.peg.3745, 469585.3.peg.4146, 469585.3.peg.4750, 469585.3.peg.2416, 469585.3.peg.3982, 469585.3.peg.1285, 469585.3.peg.4202, 469585.3.peg.3870, 469585.3.peg.51, 469585.3.peg.57, 469585.3.peg.4409

Subsystem: Purine synthesis